One subsystem of AGORA2 Helicobacter pylori Gambia94 24, a genome-scale metabolic model of Helicobacter pylori Gambia94 24, version 2.01: 9 reactions and 11 genes.
Reactions are grouped by the subsystem they have in other AGORA2 strains.

reaction | equation | compartment | EC | gene rule | PMID
Carbamoyl-Phosphate Synthase (Glutamine-Hydrolysing) | 2 ATP + L-glutamine + H2O + Bicarbonate → 2 ADP + Carbamoyl phosphate + L-glutamate + 2 H+ + phosphate | cytoplasm | 6.3.5.5 | 907240.3.1279_4.peg or 907240.3.952_1.peg | -
aspartate carbamoyltransferase | L-aspartate + Carbamoyl phosphate → N-Carbamoyl-L-aspartate + H+ + phosphate | cytoplasm | 2.1.3.2 | 907240.3.395_5.peg | -
Dihydroorotase | (S)-dihydroorotate + H2O ⇌ N-Carbamoyl-L-aspartate + H+ | cytoplasm | 3.5.2.3 | 907240.3.598_6.peg | -
CTP Synthase (Glutamine) | ATP + L-glutamine + H2O + UTP → ADP + CTP + L-glutamate + 2 H+ + phosphate | cytoplasm | 6.3.4.2 | 907240.3.376_19.peg | -
dihydoorotic acid dehydrogenase (quinone8) | (S)-dihydroorotate + Ubiquinone-8 → Orotate + Ubiquinol-8 | cytoplasm | 1.3.5.2 | 907240.3.468_7.peg | -
Orotidine-5-phosphate pyrophosphate phosphoribosyltransferase | Orotate + 5-Phospho-alpha-D-ribose 1-diphosphate → Orotidine 5-phosphate + Diphosphate | cytoplasm | 2.4.2.10 | 907240.3.1301_13.peg | -
Orotidine-5-Phosphate Decarboxylase | H+ + Orotidine 5-phosphate → CO2 + UMP | cytoplasm | 4.1.1.23 | 907240.3.5_14.peg | -
dihydroorotic acid (menaquinone-8) | (S)-dihydroorotate + Menaquinone 8 → Menaquinol 8 + Orotate | cytoplasm | 1.3.5.2 | 907240.3.468_7.peg | -
yUMP synthetase | alpha-D-Ribose 5-phosphate + uracil ⇌ H2O + Pseudouridine 5-phosphate | cytoplasm | 4.2.1.70 | (HPGAM_RS05410 and unknown genes and HPGAM_RS03725 and HPGAM_RS07395 and unknown gene) | -

Subsystem: Pyrimidine synthesis